Cardiolipin Biosynthesis CL(i-12:0/i-18:0/a-17:0/18:2(9Z,11Z)) (SMP0053055, PW053963)

Organism: Homo sapiens
Category: Disease

Description:
Cardiolipin (CL) is an important component of the inner mitochondrial membrane where it constitutes about 20% of the total lipid composition. It is essential for the optimal function of numerous enzymes that are involved in mitochondrial energy metabolism. (Wikipedia) Cardiolipin biosynthesis occurs mainly in the mitochondria, but there also exists an alternative synthesis route for CDP-diacylglycerol that takes place in the endoplasmic reticulum. This second route may supplement this pathway. All membrane-localized enzymes are coloured dark green in the image. First, dihydroxyacetone phosphate (or glycerone phosphate) from glycolysis is used by the cytosolic enzyme glycerol-3-phosphate dehydrogenase [NAD(+)] to synthesize sn-glycerol 3-phosphate. Second, the mitochondrial outer membrane enzyme glycerol-3-phosphate acyltransferase esterifies an acyl-group to the sn-1 position of sn-glycerol 3-phosphate to form 1-acyl-sn-glycerol 3-phosphate (lysophosphatidic acid or LPA). Third, the enzyme 1-acyl-sn-glycerol-3-phosphate acyltransferase converts LPA into phosphatidic acid (PA or 1,2-diacyl-sn-glycerol 3-phosphate) by esterifying an acyl-group to the sn-2 position of the glycerol backbone. PA is then transferred to the inner mitochondrial membrane to continue cardiolipin synthesis. Fourth, magnesium-dependent phosphatidate cytidylyltransferase catalyzes the conversion of PA into CDP-diacylglycerol. Fifth, CDP-diacylglycerol--glycerol-3-phosphate 3-phosphatidyltransferase synthesizes phosphatidylglycerophosphate (PGP). Sixth, phosphatidylglycerophosphatase and protein-tyrosine phosphatase dephosphorylates PGP to form phosphatidylglycerol (PG). Last, cardiolipin synthase catalyzes the synthesis of cardiolipin by transferring a phosphatidyl group from a second CDP-diacylglycerol to PG. It requires a divalent metal cation cofactor. Newly synthesized cardiolipins undergo remodeling, a process carried out by the enzyme tafazzin. A mutated tafazzin gene disrupts this post-synthetic remodeling and causes Barth syndrome (BTHS), an X-linked human disease (PMID: 16973164). BTHS patients seem to lack acyl specificity and consequently, many potential cardiolipin species can exist (PMID: 16226238).

Proteins:
Phosphatidate cytidylyltransferase 2 (CDS2, O95674); Cardiolipin synthase (CRLS1, Q9UJA2); CDP-diacylglycerol--glycerol-3-phosphate 3-phosphatidyltransferase, mitochondrial (PGS1, Q32NB8); Glycerol-3-phosphate acyltransferase 1, mitochondrial (GPAM, Q9HCL2); Glycerol-3-phosphate dehydrogenase [NAD(+)], cytoplasmic (GPD1, P21695); Phosphatidylglycerophosphatase and protein-tyrosine phosphatase 1 (PTPMT1, Q8WUK0); 1-acyl-sn-glycerol-3-phosphate acyltransferase epsilon (AGPAT5, Q9NUQ2)

Metabolites:
CDP-DG(a-17:0/18:2(9Z,11Z)); CDP-DG(i-12:0/i-18:0); CL(i-12:0/i-18:0/a-17:0/18:2(9Z,11Z)); Coenzyme A; Cytidine monophosphate; Cytidine triphosphate; Dihydroxyacetone phosphate; Glycerol 3-phosphate; Hydrogen Ion; Isododecanoyl-CoA; Isooctadecanoyl-CoA; LPA(i-12:0/0:0); NAD; NADH; PA(i-12:0/i-18:0); PG(i-12:0/i-18:0); PGP(i-12:0/i-18:0); Phosphate; Pyrophosphate; Water

Reactions:
1. NADH + Dihydroxyacetone phosphate + Hydrogen Ion => NAD + Glycerol 3-phosphate; catalyst: Glycerol-3-phosphate dehydrogenase [NAD(+)], cytoplasmic (GPD1)
2. Isododecanoyl-CoA + Glycerol 3-phosphate => Coenzyme A + LPA(i-12:0/0:0); catalyst: Glycerol-3-phosphate acyltransferase 1, mitochondrial (GPAM)
3. LPA(i-12:0/0:0) + Isooctadecanoyl-CoA => Coenzyme A + PA(i-12:0/i-18:0); catalyst: 1-acyl-sn-glycerol-3-phosphate acyltransferase epsilon (AGPAT5)
4. Cytidine triphosphate + PA(i-12:0/i-18:0) => CDP-DG(i-12:0/i-18:0) + Pyrophosphate; catalyst: Phosphatidate cytidylyltransferase 2 (CDS2); EC 2.7.7.41
5. CDP-DG(i-12:0/i-18:0) + Glycerol 3-phosphate => Cytidine monophosphate + PGP(i-12:0/i-18:0); catalyst: CDP-diacylglycerol--glycerol-3-phosphate 3-phosphatidyltransferase, mitochondrial (PGS1); EC 2.7.8.5
6. Water + PGP(i-12:0/i-18:0) => PG(i-12:0/i-18:0) + Phosphate; catalyst: Phosphatidylglycerophosphatase and protein-tyrosine phosphatase 1 (PTPMT1)
7. CDP-DG(a-17:0/18:2(9Z,11Z)) + PG(i-12:0/i-18:0) => Cytidine monophosphate + CL(i-12:0/i-18:0/a-17:0/18:2(9Z,11Z)); catalyst: Cardiolipin synthase (CRLS1)

Linked pathways:
Glycolysis via Dihydroxyacetone phosphate

References:
PMID 16678169, PMID 21173190, PMID 22409430, PMID 18238778, PMID 16460752, PMID 24549054, PMID 7772607, PMID 14702039, PMID 17974005